One subsystem of AGORA2 Escherichia coli Envira 8 11, a genome-scale metabolic model of Escherichia coli Envira 8 11, version 2.01: 3 reactions and 3 genes.

1. 2-Isopentenyl-diphosphate:ATP delta2-isopentenyltransferase
   ATP + Dimethylallyl diphosphate + H+ ⇌ Isopentenyladenosine-5-triphosphate + Diphosphate  (cytosol)
   Genes: ECENVIRA811_RS21240 or WP_000764731.1

2. O-Acetyl-L-serine acetate-lyase (adding N6-substituted adenine)
   O-Acetyl-L-serine + trans-Zeatin ⇌ Acetate + H+ + Lupinate  (cytosol)
   Genes: WP_001082232.1

3. 2-Isopentenyl-diphosphate:ADP delta2-isopentenyltransferase
   ADP + Dimethylallyl diphosphate + H+ ⇌ Isopnetenyladenosine-5-diphosphate + Diphosphate  (cytosol)
   Genes: WP_000764731.1 or ECENVIRA811_RS21240

Genes: ECENVIRA811_RS21240, WP_000764731.1, WP_001082232.1

Subsystem: Zeatin biosynthesis